762211.0 (lanl/friendlyNets): Glyoxylate and dicarboxylate metabolism
Organism: Bifidobacterium stellenboschense
4 reactions and 2 genes.
The model file names no subsystems; reactions are grouped by the subsystem or pathway that their identifiers have in BiGG, VMH, KEGG or MetaCyc, so a group may be only a fragment of its pathway.

1. 2-Phosphoglycolate phosphohydrolase (rxn00980_c0), EC 3.1.3.18
   2-Phosphoglycolate + H2O -> Phosphate + Glycolate  (cytosol)
   Genes: KFI97473.1

2. Glycolate:oxygen 2-oxidoreductase (rxn00333_c0), EC 1.1.3.15
   Glycolate + O2 -> H2O2 + Glyoxalate  (cytosol)
   Genes: KFI97044.1

3. glyoxylate carboxy-lyase (dimerizing; tartronate-semialdehyde-forming) (rxn00010_c0), EC 4.1.1.47
   2 Glyoxalate + H+ -> CO2 + Tartronate semialdehyde  (cytosol)

4. (R)-Glycerate:NAD+ oxidoreductase (rxn01280_c0), EC 1.1.1.60
   Tartronate semialdehyde + NADH + H+ -> NAD + Glycerate  (cytosol)